Path2Models BMID000000142562: Lipoic acid metabolism
Organism: Mycoplasma genitalium M6282
2 reactions and 1 gene.
The model assigns no subsystems; reactions are grouped by the KEGG pathway of their KEGG reaction, so a group may be only a fragment of its pathway. Arrows are two-way because the pipeline did not curate directions.

reaction | equation | compartment | EC | gene rule | PMID
MNXR60509_i: R07771 | AMP + a [lipoyl-carrier protein] N6-lipoyl-L-lysine ⇌ lipoyl-AMP(1-) + apoprotein | intracellular | 2.7.7.63 | CM3_01715 | -
MNXR8719_i: ATP:lipoate adenylyltransferase | H(+) + lipoate + ATP ⇌ diphosphate(3-) + lipoyl-AMP(1-) | intracellular | 2.7.7.63 | CM3_01715 | -